A KEGG organism pathway
Organism: Spiroplasma sp. TU-14 (Prokaryotes > Bacteria > Mycoplasmatota > Spiroplasma)
Genes are placed on KEGG's reference pathway by orthology. The organism may not use every step.

Reaction sequence 1
Step 1: Pyruvate + Thiamin diphosphate => 2-(alpha-Hydroxyethyl)thiamine diphosphate. Pyruvate + Thiamin diphosphate <=> 2-(alpha-Hydroxyethyl)thiamine diphosphate + CO2 (R00014, EC 1.2.4.1). Catalysed by pyruvate dehydrogenase E1 component subunit alpha: pdhA (STU14_v1c02750); pyruvate dehydrogenase E1 component subunit beta: pdhB (STU14_v1c02760).
Step 2: 2-(alpha-Hydroxyethyl)thiamine diphosphate + Enzyme N6-(lipoyl)lysine <=> [Dihydrolipoyllysine-residue acetyltransferase] S-acetyldihydrolipoyllysine + Thiamin diphosphate (R03270, EC 1.2.4.1). Catalysed by pyruvate dehydrogenase E1 component subunit alpha: pdhA; pyruvate dehydrogenase E1 component subunit beta: pdhB.
Step 3: [Dihydrolipoyllysine-residue acetyltransferase] S-acetyldihydrolipoyllysine <=> Acetyl-CoA + Enzyme N6-(dihydrolipoyl)lysine. Acetyl-CoA + Enzyme N6-(dihydrolipoyl)lysine <=> CoA + [Dihydrolipoyllysine-residue acetyltransferase] S-acetyldihydrolipoyllysine (R02569, EC 2.3.1.12). Catalysed by pyruvate dehydrogenase E2 component (dihydrolipoyllysine-residue acetyltransferase): pdhC (STU14_v1c02770).
- Alternative to steps 1-3: Pyruvate => Acetyl-CoA. Pyruvate + CoA + NAD+ <=> Acetyl-CoA + CO2 + NADH + H+ (R00209, EC 1.2.1.104). Catalysed by pyruvate dehydrogenase E1 component subunit alpha: pdhA; pyruvate dehydrogenase E1 component subunit beta: pdhB; dihydrolipoyl dehydrogenase: pdhD (STU14_v1c02780); pyruvate dehydrogenase E2 component (dihydrolipoyllysine-residue acetyltransferase): pdhC.
Step 4: Enzyme N6-(dihydrolipoyl)lysine <=> Enzyme N6-(lipoyl)lysine. Enzyme N6-(dihydrolipoyl)lysine + NAD+ <=> Enzyme N6-(lipoyl)lysine + NADH + H+ (R07618, EC 1.8.1.4). Catalysed by dihydrolipoyl dehydrogenase: pdhD.

Name of this pathway: Citrate cycle (TCA cycle) - Spiroplasma sp. TU-14
KEGG pathway spit00020
Class: Metabolism > Carbohydrate metabolism

Modules complete in this genome
- Pyruvate oxidation, pyruvate => acetyl-CoA (M00307)
